AGORA2 Mobiluncus mulieris FB024 16, a genome-scale metabolic model of Mobiluncus mulieris FB024 16: subsystems with one or two reactions
Reactions are grouped by the subsystem they have in other AGORA2 strains.

Aminobenzoate degradation
- 4-nitrophenyl phosphate(2-) + H2O → H+ + phosphate + 4-Hydroxynitrobenzene, p-Nitrophenol in the cytoplasm. 4-Nitrophenyl phosphate phosphohydrolase (EC 3.1.3.1, 3.1.3.2, 3.1.3.41), encoded by HMPREF9278_RS01535.

Biotin metabolism
- 8-Amino-7-oxononanoate + S-Adenosyl-L-methionine ⇌ S-Adenosyl-4-methylthio-2-oxobutanoate + 7,8-Diaminononanoate in the cytoplasm. adenosylmethionine-8-amino-7-oxononanoate transaminase (EC 2.6.1.62), encoded by HMPREF9278_RS01325.

Glutathione metabolism
- L-cysteinylglycine + H2O → L-cysteine + Glycine in the cytoplasm. Alanyl Aminopeptidase (Cys-Gly) (EC 3.4.11.1, 3.4.11.2, 3.4.11.23, 3.4.13.-, 3.4.13.18), encoded by HMPREF9278_RS06980 or HMPREF9278_RS02640 or HMPREF9278_RS06555 or HMPREF9278_RS01960 or HMPREF9278_RS01920.
- L-cysteinylglycine + L-glutamate → Reduced glutathione + H2O in the cytoplasm. Gamma-glutamyltransferase (EC 2.3.2.2), no gene assigned.

Drug metabolism
- Gemcitabine + H2O + H+ → 2,2-Difluorodeoxyuridine + Ammonium in the cytoplasm. Cytidine Deaminase (Gemcitabine), encoded by 866770.3.1201.peg.

Nucleotide sugar metabolism
- dTTP + D-Glucose 1-phosphate + H+ → dTDP-glucose(2-) + Diphosphate in the cytoplasm. Glucose-1-Phosphate Thymidylyltransferase (EC 2.7.7.24), encoded by HMPREF9278_RS04940.
- dTDP-glucose(2-) → dTDP-4-dehydro-6-deoxy-alpha-D-glucose(2-) + H2O in the cytoplasm. DTDPglucose 4, 6-Dehydratase (EC 4.2.1.46), encoded by HMPREF9278_RS04930.

Urea cycle
- L-Glutamate 5-semialdehyde → 1-Pyrroline-5-carboxylate + H2O + H+ in the cytoplasm. L-Glutamate 5-Semialdehyde Dehydratase (Spontaneous), no gene assigned.
- Carbamoyl phosphate + Ornithine ⇌ L-citrulline + H+ + phosphate in the cytoplasm. ornithine carbamoyltransferase (EC 2.1.3.3), encoded by HMPREF9278_RS02405.

Heparan sulfate degradation
- H2O + Lactulose → D-Fructose + D-Galactose in the cytoplasm. B-galactosidase (Lactulose), encoded by 866770.3.17_12.peg.

tRNA Charging
- L-Glutamyl-tRNA(Glu) + H+ + NADPH → L-Glutamate 1-semialdehyde + NADP+ + tRNA (Glu) in the cytoplasm. glutamyl-tRNA reductase (EC 1.2.1.70), encoded by HMPREF9278_RS01045.
- ATP + L-glutamate + tRNA (Glu) → AMP + L-Glutamyl-tRNA(Glu) + Diphosphate in the cytoplasm. Glutamyl-tRNA synthetase (EC 6.1.1.17), encoded by HMPREF9278_RS04385.

Tetrahydrobiopterin metabolism
- GTP + H2O → 7,8-dihydroneopterin 3-triphosphate(4-) + Formate + H+ in the cytoplasm. GTP Cyclohydrolase I (EC 3.5.4.16), encoded by HMPREF9278_RS07255.

Tryptophan metabolism
- 1-(2-Carboxyphenylamino)-1-deoxy-D-ribulose 5-phosphate + H+ → C-(3-Indolyl)-glycerol 3-phosphate + CO2 + H2O in the cytoplasm. indole-3-glycerol-phosphate synthase (EC 4.1.1.48), encoded by HMPREF9278_RS05705.

Histidine metabolism
- H2O + imidazole-4-acetaldehyde + NAD+ → 2 H+ + imidazol-4-ylacetate + NADH in the cytoplasm. Imidazole Acetaldeyde Dehydrogenase (EC 1.2.1.3), encoded by HMPREF9278_RS07190 or HMPREF9278_RS02570.

Oxidative phosphorylation
- H2O + Diphosphate → H+ + 2 phosphate in the cytoplasm. Inorganic Diphosphatase (EC 3.6.1.1), no gene assigned.
- H2O + triphosphate(5-) → H+ + phosphate + Diphosphate in the cytoplasm. Inorganic Triphosphatase (EC 3.6.1.25), no gene assigned.

Lipopolysaccharide biosynthesis
- dTDP-4-dehydro-6-deoxy-L-mannose(2-) + H+ + NADPH ⇌ dTDP-L-rhamnose + NADP+ in the cytoplasm. dTDP-4-dehydrorhamnose reductase, reversible (EC 1.1.1.133), encoded by HMPREF9278_RS04935.

ROS detoxification
- Hydrogen peroxide + Reduced thioredoxin → 2 H2O + Oxidized thioredoxin in the cytoplasm. hydrogen peroxide reductase (thioredoxin) (EC 1.11.1.7), encoded by HMPREF9278_RS01230.

Thiamine metabolism
- ATP + Thiamin → AMP + H+ + Thiamine diphosphate in the cytoplasm. Thiamin Pyrophosphokinase (Ec 2.7.6.2), encoded by HMPREF9278_RS03410.

Others
- H2O + Peptide-L-methionine + Oxidized thioredoxin ⇌ Peptide-L-methionine (R)-S-oxide + Reduced thioredoxin in the cytoplasm. Peptide-methionine thioredoxin-disulfide S-oxidoreductase, encoded by HMPREF9278_RS06670.

Sulfur metabolism
- H+ + NADPH + Oxidized thioredoxin ⇌ NADP+ + Reduced thioredoxin in the cytoplasm. Thioredoxin reductase (EC 1.8.1.9), encoded by HMPREF9278_RS03250 or HMPREF9278_RS01235.